blankName (QuantitativeBiology/ai-hackathon-humangem): Drug metabolism (part 2 of 4)
Organism: Homo sapiens
572 reactions and 55 genes.

- simvastatin dihydroxy acid form [cytosol] <=> simvastatin dihydroxy acid form [extracellular]. efflux of simvastatin dihydroxy acid form into hepatic vein, no gene assigned. PMID 1971563.
- ATP + simvastatin dihydroxy acid form => AMP + PPi + simvastatin lactone form in the cytosol. conversion of open acid form to lactone form of simvastatin, no gene assigned. PMID 11950779.
- simvastatin lactone form [cytosol] <=> simvastatin lactone form [endoplasmic reticulum]. SMVitr, no gene assigned.
- H+ + NADPH + O2 + simvastatin lactone form => NADP+ + 3',5'-dihydrodiol-simvastatin-lactone form in the endoplasmic reticulum. formation of 3,5-dihydrodoil simvastatin (EC 1.14.13.-, 1.14.14.1), encoded by CYP2D6 or CYP3A5 or CYP2C8 or CYP3A4. PMID 9321523.
- 3',5'-dihydrodiol-simvastatin-lactone form [endoplasmic reticulum] <=> 3',5'-dihydrodiol-simvastatin-lactone form [cytosol]. 35DSMVitr, no gene assigned.
- ATP [cytosol] + H2O [cytosol] + 3',5'-dihydrodiol-simvastatin-lactone form [cytosol] => ADP [cytosol] + H+ [cytosol] + Pi [cytosol] + 3',5'-dihydrodiol-simvastatin-lactone form [extracellular]. efflux of 3,5-dihydrodiol-simvastatin-lactone form into bile, no gene assigned. PMID 19482594, 16321621, 15497697. ISBN:9780071769396
- H+ + NADPH + O2 + simvastatin lactone form => H2O + NADP+ + 6'-beta-hydroxy simvastatin lactone in the endoplasmic reticulum. oxidation of simvastatin to 6-beta-hydroxy simvastatin (EC 1.14.13.-, 1.14.14.1), encoded by CYP2D6 or CYP3A5 or CYP2C8 or CYP3A4. PMID 9321523, 9804052, 1976071, 1971563, 15998357, 9217719, 16388406.
- 6'-beta-hydroxy simvastatin lactone => 3'-hydroxy-simvastatin-lactone form in the endoplasmic reticulum. acid catalyzed rearrangement of 6-beta-hydroxy-simvastatin to 3-hydroxy simvastatin (EC 1.14.13.-, 1.14.14.1), encoded by CYP2D6 or CYP3A5 or CYP2C8 or CYP3A4. PMID 9321523, 9804052, 1976071, 1971563, 15998357, 9217719, 16388406.
- 3'-hydroxy-simvastatin-lactone form [endoplasmic reticulum] <=> 3'-hydroxy-simvastatin-lactone form [cytosol]. 3HSMVitr, no gene assigned.
- H2O + 3'-hydroxy-simvastatin-lactone form => H+ + 3'-hydroxy-simvastatin-acid form in the cytosol. conversion of 3-hydroxy simvastatin lactone to acid form (EC 3.1.1.2), encoded by PON3. PMID 1976071, 9321523.
- ATP [cytosol] + H2O [cytosol] + 3'-hydroxy-simvastatin-acid form [cytosol] => ADP [cytosol] + H+ [cytosol] + Pi [cytosol] + 3'-hydroxy-simvastatin-acid form [extracellular]. efflux of 3-hydroxy-simvastatin-acid form into bile, no gene assigned. PMID 19482594, 16321621, 15497697. ISBN:9780071769396
- 6'-beta-hydroxy simvastatin lactone [endoplasmic reticulum] <=> 6'-beta-hydroxy simvastatin lactone [cytosol]. 6HSMVitr, no gene assigned.
- H2O + 6'-beta-hydroxy simvastatin lactone => H+ + 6'-beta-hydroxy simvastatin acid in the cytosol. conversion of 6-beta-hydroxy simvastatin lactone to acid form (EC 3.1.1.2), encoded by PON3. PMID 1976071, 9321523.
- ATP [cytosol] + H2O [cytosol] + 6'-beta-hydroxy simvastatin acid [cytosol] => ADP [cytosol] + H+ [cytosol] + Pi [cytosol] + 6'-beta-hydroxy simvastatin acid [extracellular]. efflux of 6-beta-hydroxy simvastatin acid into bile, no gene assigned. PMID 19482594, 16321621, 15497697. ISBN:9780071769396
- H+ + NADPH + O2 + simvastatin lactone form => 2 H2O + NADP+ + 6'-exomethylene-simvastatin-lactone form in the endoplasmic reticulum. oxidation of simvastatin to 6-exomethylene lactone form (EC 1.14.13.-, 1.14.14.1), encoded by CYP2D6 or CYP3A5 or CYP2C8 or CYP3A4. PMID 9321523, 9804052, 1976071, 1971563, 15998357, 9217719, 16388406.
- NADPH + 2 O2 + 6'-exomethylene-simvastatin-lactone form => H2O2 + NADP+ + 6'-beta-carboxy-simvastatin-lactone form in the endoplasmic reticulum. oxidation of 6-exomethylene simvastatin to 6-beta-hydroxy carboxy simvastatin lactone form (EC 1.14.13.-, 1.14.14.1), encoded by CYP2D6 or CYP3A5 or CYP2C8 or CYP3A4. PMID 9321523, 9804052, 1976071, 1971563, 15998357, 9217719, 16388406.
- 6'-beta-carboxy-simvastatin-lactone form [cytosol] <=> 6'-beta-carboxy-simvastatin-lactone form [endoplasmic reticulum]. 6CSMVitr, no gene assigned.
- H+ + H2O + NADPH + O2 + 6'-exomethylene-simvastatin-lactone form => H2O2 + NADP+ + 6'-beta-hydroxy-methyl-simvastatin-lactone form in the endoplasmic reticulum. oxidation of 6-exomethylene simvastatin to 6-beta-hydroxy methyl simvastatin (EC 1.14.13.-, 1.14.14.1), encoded by CYP2D6 or CYP3A5 or CYP2C8 or CYP3A4. PMID 9321523, 9804052, 1976071, 1971563, 15998357, 9217719, 16388406.
- 6'-beta-hydroxy-methyl-simvastatin-lactone form [cytosol] <=> 6'-beta-hydroxy-methyl-simvastatin-lactone form [endoplasmic reticulum]. 6HMSMVitr, no gene assigned.
- simvastatin dihydroxy acid form [cytosol] <=> simvastatin dihydroxy acid form [endoplasmic reticulum]. SMVACIDitr, no gene assigned.
- UDP-glucuronate + simvastatin dihydroxy acid form => UDP + simvastatin-acyl-glucuronide in the endoplasmic reticulum. glucuronidation of the open acid form of simvastatin (EC 2.4.1.17), encoded by UGT1A1 or UGT1A3. PMID 11950779.
- H2O + simvastatin-acyl-glucuronide => glucuronate + H+ + simvastatin dihydroxy acid form in the endoplasmic reticulum. beta-glucuronidation of simvastatin-acyl-glucuronide to simvastatin dihydroxy acid form (EC 3.2.1.31), encoded by GUSB. PMID 11950779.
- simvastatin-acyl-glucuronide => glucuronate + simvastatin lactone form in the endoplasmic reticulum. spontaneous conversion of glucuronide to lactone form of simvastatin, no gene assigned. PMID 11950779.
- ATP [cytosol] + H2O [cytosol] + rosuvastatin [cytosol] => ADP [cytosol] + H+ [cytosol] + Pi [cytosol] + rosuvastatin [extracellular]. efflux of rosuvastatin by BCRP from the enterocytes into lumen, encoded by ABCG2. https://link.springer.com/chapter/10.1007/978-1-4419-0840-7_2
- rosuvastatin [cytosol] <=> rosuvastatin [extracellular]. exit of rosuvastatin into hepatic vein, no gene assigned. PMID 11256847, 14693307.
- rosuvastatin [cytosol] <=> rosuvastatin [endoplasmic reticulum]. RSVitr, no gene assigned.
- H+ + NADPH + O2 + 2 SAH + rosuvastatin => H2O2 + NADP+ + 2 SAM + N-desmethyl-rosuvastatin in the endoplasmic reticulum. demethylation of rosuvastatin in hepatocytes (EC 1.14.13.-), encoded by CYP2C9 or CYP2C19. PMID 14693307, 11256847, 22108655.
- N-desmethyl-rosuvastatin [cytosol] <=> N-desmethyl-rosuvastatin [endoplasmic reticulum]. NDERSVitr, no gene assigned.
- 2 UDP-glucuronate + rosuvastatin => 2 UDP + rosuvastatin-glucuronide in the endoplasmic reticulum. glucuronidation of rosuvastatin in hepatocytes, no gene assigned. PMID 14693307, 11256847, 22108655.
- rosuvastatin-glucuronide => 2 glucuronate + rosuvastatin-5S-lactone in the endoplasmic reticulum. spontaneous conversion to rosuvastatin-5S-lactone in hepatocytes, no gene assigned. PMID 14693307, 11256847, 22108655, 11950779, 15801541.
- rosuvastatin-5S-lactone [cytosol] <=> rosuvastatin-5S-lactone [endoplasmic reticulum]. RSVLACitr, no gene assigned.
- 2 H2O + rosuvastatin-glucuronide => 2 glucuronate + 2 H+ + rosuvastatin in the endoplasmic reticulum. beta-glucuronidase of rosuvastatin-glucuronide in hepatocytes, no gene assigned. PMID 14693307, 11256847, 22108655, 11950779, 15801541.
- pravastatin => 3-alpha-iso-pravastatin in the cytosol. isomerization of pravastatin to 3-alpha-iso-pravastatin in hepatocytes, no gene assigned. PMID 9929499, 1680649, 11192473, 9804052.
- ATP [cytosol] + H2O [cytosol] + 3-alpha-iso-pravastatin [cytosol] => ADP [cytosol] + H+ [cytosol] + Pi [cytosol] + 3-alpha-iso-pravastatin [extracellular]. efflux of 3-alpha-iso-pravastatin into bile, encoded by ABCC2 or ABCB11 or ABCG2. PMID 16714062, 17177112.
- 3-alpha-iso-pravastatin [cytosol] <=> 3-alpha-iso-pravastatin [extracellular]. 3-alpha-iso-pravastatin exit into portal blood, no gene assigned. PMID 11192473.
- 3-alpha-iso-pravastatin [endoplasmic reticulum] <=> 3-alpha-iso-pravastatin [cytosol]. 3ISPVSitr, no gene assigned.
- pravastatin => 6-epipravastatin in the cytosol. isomerization of pravastatin to 6-epi-pravastatin in hepatocytes, no gene assigned. PMID 9929499, 1680649, 11192473, 9804052.
- ATP [cytosol] + H2O [cytosol] + 6-epipravastatin [cytosol] => ADP [cytosol] + H+ [cytosol] + Pi [cytosol] + 6-epipravastatin [extracellular]. efflux of 6-epipravastatin into bile, encoded by ABCC2 or ABCB11 or ABCG2. PMID 16714062, 17177112.
- 6-epipravastatin [cytosol] <=> 6-epipravastatin [extracellular]. 6-epi-pravastatin exit into portal blood, no gene assigned. PMID 11192473.
- ATP [cytosol] + H2O [cytosol] + pravastatin [cytosol] => ADP [cytosol] + H+ [cytosol] + Pi [cytosol] + pravastatin [extracellular]. pravastatin efflux into lumen for excretion into feces, encoded by ABCC2 or ABCG2. PMID 17177112. Rhea 63909, 63908.
- H+ [extracellular] + pravastatin [extracellular] <=> H+ [cytosol] + pravastatin [cytosol]. uptake of pravastatin by enterocytes via proton coupled mechanism, no gene assigned. PMID 11192473, 1680649, 11192473.
- pravastatin [cytosol] <=> pravastatin [extracellular]. pravastatin exit into portal blood, no gene assigned. PMID 11192473.
- pravastatin [cytosol] <=> pravastatin [endoplasmic reticulum]. PVSitr, no gene assigned.
- H+ + 2 NADPH + 2 O2 + pravastatin => 2 H2O + 2 NADP+ + 3'-alpha,5'beta-dihydroxy-pravastatin / 3'-alpha5'beta6'beta-trihydroxy pravastatin in the endoplasmic reticulum. conversion of pravastatin to 3-alpha-5-beta-dihydroxy pravastatin in entercoytes (EC 1.14.13.-), encoded by CYP3A4. PMID 9929499, 1680649, 9804052, 11192473.
- 3'-alpha,5'beta-dihydroxy-pravastatin / 3'-alpha5'beta6'beta-trihydroxy pravastatin [endoplasmic reticulum] <=> 3'-alpha,5'beta-dihydroxy-pravastatin / 3'-alpha5'beta6'beta-trihydroxy pravastatin [cytosol]. 35DHPVSitr, no gene assigned.
- 3'-alpha,5'beta-dihydroxy-pravastatin / 3'-alpha5'beta6'beta-trihydroxy pravastatin [cytosol] <=> 3'-alpha,5'beta-dihydroxy-pravastatin / 3'-alpha5'beta6'beta-trihydroxy pravastatin [extracellular]. 3-alpha-5-beta-dihydroxy pravastatin exit into portal blood, no gene assigned. PMID 11192473.
- H+ + NADPH + O2 + pravastatin => H2O + NADP+ + 3'-S-hydroxy-pravastatin in the endoplasmic reticulum. oxidation of pravastatin to 3-hydroxy pravastatin in hepatocytes (EC 1.14.13.-, 1.14.13.30), encoded by CYP3A4 or CYP4F2 or CYP4F3. PMID 9929499, 1680649, 9804052, 11192473.
- 3'-S-hydroxy-pravastatin [endoplasmic reticulum] <=> 3'-S-hydroxy-pravastatin [cytosol]. 3HPVSitr, no gene assigned.
- ATP [cytosol] + H2O [cytosol] + 3'-S-hydroxy-pravastatin [cytosol] => ADP [cytosol] + H+ [cytosol] + Pi [cytosol] + 3'-S-hydroxy-pravastatin [extracellular]. efflux of 3-S-hydroxy-pravastatin into bile, encoded by ABCC2 or ABCB11 or ABCG2. PMID 16714062, 17177112.
- 3'-S-hydroxy-pravastatin [cytosol] <=> 3'-S-hydroxy-pravastatin [extracellular]. 3-hydroxy pravastatin exit into portal blood, no gene assigned. PMID 11192473.
- ATP + CoA + 3'-S-hydroxy-pravastatin => AMP + PPi + 3'-S-hydroxy-pravastatin-CoA in the cytosol. 3HPVSCOAhc, no gene assigned.
- 3'-S-hydroxy-pravastatin-CoA [mitochondria] <=> 3'-S-hydroxy-pravastatin-CoA [cytosol]. 3HPVSCOAitm, no gene assigned.
- 3'-S-hydroxy-pravastatin-CoA [cytosol] <=> 3'-S-hydroxy-pravastatin-CoA [peroxisome]. 3HPVSCOAitx, no gene assigned.
- 2 CoA + FAD + 2 H2O + 2 NAD+ + O2 + 3'-S-hydroxy-pravastatin-CoA => 2 acetyl-CoA + 2 FADH2 + 2 H+ + 2 H2O2 + 2 NADH + 3'-S-hydroxy-pravastatin-tetranor-CoA in the peroxisome. beta oxidation of 3-S-hydroxy-pravastatin-CoA to tetranor-CoA in hepatocytes, peroxisomes (EC 1.3.3.6, 4.2.1.17, 1.1.1.35, 2.3.1.16), encoded by ACAA1 or EHHADH or HSD17B4 or ACOX1. PMID 1680649.
- 6 H+ + NADPH + 5 SAH + pravastatin => 2 H2O + NADP+ + 5 SAM + desacyl dehydro-pravastatin in the endoplasmic reticulum. oxidation of pravastatin to desacyl pravastatin in hepatocytes (EC 1.14.13.-), encoded by CYP3A4. PMID 9929499, 1680649, 9804052, 11192474.
- desacyl dehydro-pravastatin [endoplasmic reticulum] <=> desacyl dehydro-pravastatin [cytosol]. DSPVSitr, no gene assigned.
- ATP [cytosol] + H2O [cytosol] + desacyl dehydro-pravastatin [cytosol] => ADP [cytosol] + H+ [cytosol] + Pi [cytosol] + desacyl dehydro-pravastatin [extracellular]. efflux of desacyl dehydro-pravastatin into bile, encoded by ABCC2 or ABCB11 or ABCG2. PMID 16714062, 17177112.
- desacyl dehydro-pravastatin [cytosol] <=> desacyl dehydro-pravastatin [extracellular]. exit of desacyl dehydro-pravastatin into hepatic vein, no gene assigned. PMID 1680649, 11192473, 9804052, 16714062, 18563955.
- UDP-glucuronate + pravastatin => H+ + UDP + pravastatin glucuronide in the endoplasmic reticulum. glucuronidation of pravastatin in hepatocytes, no gene assigned. PMID 1680649, 11950779.
- pravastatin glucuronide [endoplasmic reticulum] <=> pravastatin glucuronide [cytosol]. PVSGLUCitr, no gene assigned.
- ATP [cytosol] + H2O [cytosol] + pravastatin glucuronide [cytosol] => ADP [cytosol] + H+ [cytosol] + Pi [cytosol] + pravastatin glucuronide [extracellular]. efflux of pravastatin glucuronide into bile, encoded by ABCC2 or ABCB11 or ABCG2. PMID 16714062, 17177112.
- pravastatin glucuronide [cytosol] <=> pravastatin glucuronide [extracellular]. exit of pravastatin glucuronide into hepatic vein, no gene assigned. PMID 1680649, 11192473, 9804052, 16714062, 18563955.
- 2 H+ + 2 NADPH + 2 O2 + pravastatin => H2O2 + 2 NADP+ + triol metabolite of pravastatin in the endoplasmic reticulum. formation of triol metabolite of pravastatin in hepatocytes (EC 1.14.13.-), encoded by CYP3A4. PMID 9929499, 1680649, 9804052, 11192474.
- H+ + NADPH + O2 + triol metabolite of pravastatin => 2 H2O + NADP+ + 3-keto-5,6,-dihydroxy-pravastatin in the endoplasmic reticulum. oxidation of triol metabolite to 3-keto-5,6,-dihydroxy-pravastatin in hepatocytes (EC 1.14.13.-), encoded by CYP3A4. PMID 9929499, 1680649, 9804052, 11192474.
- 3-keto-5,6,-dihydroxy-pravastatin [endoplasmic reticulum] <=> 3-keto-5,6,-dihydroxy-pravastatin [cytosol]. 56DHPVSitr, no gene assigned.
- ATP [cytosol] + H2O [cytosol] + 3-keto-5,6,-dihydroxy-pravastatin [cytosol] => ADP [cytosol] + H+ [cytosol] + Pi [cytosol] + 3-keto-5,6,-dihydroxy-pravastatin [extracellular]. efflux of 3-keto-5,6,-dihydroxy-pravastatin into bile, encoded by ABCC2 or ABCB11 or ABCG2. PMID 16714062, 17177112.
- 3-keto-5,6,-dihydroxy-pravastatin [cytosol] <=> 3-keto-5,6,-dihydroxy-pravastatin [extracellular]. exit of 3-keto-5,6,-dihydroxy-pravastatin into hepatic vein, no gene assigned. PMID 1680649, 11192473, 9804052, 16714062, 18563955.
- triol metabolite of pravastatin [endoplasmic reticulum] <=> triol metabolite of pravastatin [cytosol]. TRIPVSitr, no gene assigned.
- ATP [cytosol] + H2O [cytosol] + triol metabolite of pravastatin [cytosol] => ADP [cytosol] + H+ [cytosol] + Pi [cytosol] + triol metabolite of pravastatin [extracellular]. efflux of triol metabolite of pravastatin into bile, encoded by ABCC2 or ABCB11 or ABCG2. PMID 16714062, 17177112.
- triol metabolite of pravastatin [cytosol] <=> triol metabolite of pravastatin [extracellular]. exit of triol metabolite of pravastatin into hepatic vein, no gene assigned. PMID 1680649, 11192473, 9804052, 16714062, 18563955.
- ATP [cytosol] + H2O [cytosol] + pitavastatin [cytosol] => ADP [cytosol] + H+ [cytosol] + Pi [cytosol] + pitavastatin [extracellular]. efflux of pitavastatin by BCRP from the enterocytes into lumen, encoded by ABCG2. https://link.springer.com/chapter/10.1007/978-1-4419-0840-7_2
- pitavastatin [cytosol] <=> pitavastatin [extracellular]. efflux of pitavastatin from enterocytes into portal blood, no gene assigned. PMID 17721009, 17657716, 17086094.
- pitavastatin [cytosol] <=> pitavastatin [endoplasmic reticulum]. PTVSTitr, no gene assigned.
- 2 UDP-glucuronate + pitavastatin => 2 UDP + pitavastatin-glucuronide in the endoplasmic reticulum. glucuronidation of pitavastatin in hepatocytes (EC 2.4.1.17), encoded by UGT1A6 or UGT2B7 or UGT1A1 or UGT1A3 or UGT1A4. PMID 12519692, 15801541, 11950779.
- pitavastatin-glucuronide => 2 glucuronate + pitavastatin-lactone in the endoplasmic reticulum. spontaneous conversion of glucuronide to lactone form of pitavastatin in hepatocytes, no gene assigned. PMID 12519692, 15801541, 11950779.
- 2 H2O + pitavastatin-lactone => 2 H+ + pitavastatin in the endoplasmic reticulum. hydrolysis of latone to free acid form of pitavastatin in hepatocytes (EC 3.1.1.2), encoded by PON3. PMID 12519692, 15801541, 11950779.
- H+ + NADPH + 2 O2 + pitavastatin => H2O2 + NADP+ + pitavastatin-M13 in the endoplasmic reticulum. oxidation of pitavastatin to pitavastatin-M13 in hepatocytes (EC 1.14.13.-, 1.14.14.1), encoded by CYP2C9 or CYP2C8. PMID 12519692, 10077432.
- pitavastatin-M13 [endoplasmic reticulum] <=> pitavastatin-M13 [cytosol]. PTVSTM13itr, no gene assigned.
- pitavastatin-M13 [cytosol] <=> pitavastatin-M13 [extracellular]. PTVSTM13te, no gene assigned.
- O2 + pitavastatin => 2 H2O + pitavastatin-M3 in the endoplasmic reticulum. oxidation of pitavastatin to pitavastatin-M3 in hepatocytes (EC 1.14.13.-), encoded by CYP3A4. PMID 12519692, 10077432.
- pitavastatin-M3 [cytosol] <=> pitavastatin-M3 [endoplasmic reticulum]. PTVSTM3itr, no gene assigned.
- pitavastatin-lactone [endoplasmic reticulum] <=> pitavastatin-lactone [cytosol]. PTVSTLACitr, no gene assigned.
- pitavastatin-lactone [cytosol] <=> pitavastatin-lactone [extracellular]. exit of pravastatin-lactone into hepatic vein, no gene assigned. PMID 12519692, 22356292.
- ATP [cytosol] + H2O [cytosol] + fluvastatin [cytosol] => ADP [cytosol] + H+ [cytosol] + Pi [cytosol] + fluvastatin [extracellular]. efflux of fluvastatin into bile for excretion into faeces, no gene assigned. PMID 16046661, 16026004, 11368292. ISBN:9780071769396
- fluvastatin [cytosol] <=> fluvastatin [extracellular]. efflux of fluvastatin from enterocytes into portal blood, no gene assigned. PMID 11368292.
- fluvastatin => threo-isomer of fluvastain in the cytosol. threo isomer formation of fluvastatin, no gene assigned. PMID 8104114.
- threo-isomer of fluvastain [cytosol] <=> threo-isomer of fluvastain [extracellular]. exit of threo-isomer of fluvastain into hepatic vein for excretion in urine, no gene assigned. PMID 8104114, 11368292.
- fluvastatin [cytosol] <=> fluvastatin [peroxisome]. FVSitx, no gene assigned.
- CoA + H2O + NAD+ + fluvastatin => acetyl-CoA + H+ + H2O2 + NADH + deoxy-fluvastatin-dinor in the peroxisome. formation of deoxy-fluvastatin-dinor (EC 1.3.3.6, 4.2.1.17, 1.1.1.35, 2.3.1.16), encoded by ACAA1 or EHHADH or HSD17B4 or ACOX1. PMID 9804052, 8104114.
- deoxy-fluvastatin-dinor [cytosol] <=> deoxy-fluvastatin-dinor [peroxisome]. DEOXFVSitx, no gene assigned.
- ATP + CoA + fluvastatin => AMP + PPi + fluvastatin-CoA form in the cytosol. FVSCOAhc, no gene assigned.
- fluvastatin-CoA form [cytosol] <=> fluvastatin-CoA form [peroxisome]. FVSCOAitx, no gene assigned.
- 4 CoA + 2 FAD + 2 H2O + 4 NAD+ + NADPH + fluvastatin-CoA form => 4 acetyl-CoA + 2 FADH2 + 3 H+ + 4 NADH + NADP+ + des-isoproylpropionic-acid-fluvastatin-CoA in the peroxisome. beta oxidation (4 cycles) & CYP oxidation of fluvastatin-CoA to des-isoproylpropionic-acid-fluvastatin-CoA in hepatocytes (EC 1.3.3.6, 4.2.1.17, 1.1.1.35, 2.3.1.16, 1.14.13.-), encoded by ACAA1 or EHHADH or HSD17B4 or CYP2C9 or ACOX1. PMID 9804052, 8104114.
- des-isoproylpropionic-acid-fluvastatin-CoA [peroxisome] <=> des-isoproylpropionic-acid-fluvastatin-CoA [cytosol]. PROFVSCOAitx, no gene assigned.
- H2O + 2 SAM + des-isoproylpropionic-acid-fluvastatin-CoA => CoA + 2 H+ + 2 SAH + des-isoproylpropionic-acid-fluvastatin in the cytosol. thioesterase/ hydrolase for release of des-isoproylpropionic-acid-fluvastatin in hepatocytes, no gene assigned. PMID 9804052, 8104114.
- des-isoproylpropionic-acid-fluvastatin [cytosol] <=> des-isoproylpropionic-acid-fluvastatin [extracellular]. exit of des-isoproylpropionic-acid-fluvastatin into hepatic vein, no gene assigned. PMID 8104114, 11368292.
- fluvastatin [cytosol] <=> fluvastatin [endoplasmic reticulum]. FVSitr, no gene assigned.
- H+ + NADPH + O2 + fluvastatin => H2O + NADP+ + 5-hydroxy-fluvastatin in the endoplasmic reticulum. oxidation of fluvastatin to 5-hydroxy-fluvastatin in hepatocytes (EC 1.14.13.-, 1.14.14.1), encoded by CYP2D6 or CYP2C9 or CYP2C8 or CYP3A4. PMID 10064574, 11368292, 8104114, 9804052.
- UDP-glucuronate + 5-hydroxy-fluvastatin => H+ + UDP + 5-hydroxy-fluvastatin-glucuronide in the endoplasmic reticulum. glucuronidation of 5-hydroxy-fluvastatin, no gene assigned. PMID 8104114.
- 5-hydroxy-fluvastatin-glucuronide [cytosol] <=> 5-hydroxy-fluvastatin-glucuronide [endoplasmic reticulum]. 5OHFVSGLUitr, no gene assigned.
- UDP-glucuronate + 5-hydroxy-fluvastatin => H+ + UDP + 6-hydroxy-fluvastatin-glucuronide in the endoplasmic reticulum. glucuronidation of 6-hydroxy-fluvastatin, no gene assigned. PMID 8104114.
- 6-hydroxy-fluvastatin-glucuronide [cytosol] <=> 6-hydroxy-fluvastatin-glucuronide [endoplasmic reticulum]. 6OHFVSGLUitr, no gene assigned.
- 5-hydroxy-fluvastatin [endoplasmic reticulum] <=> 5-hydroxy-fluvastatin [cytosol]. 5OHFVSitr, no gene assigned.
- ATP [cytosol] + H2O [cytosol] + 5-hydroxy-fluvastatin [cytosol] => ADP [cytosol] + H+ [cytosol] + Pi [cytosol] + 5-hydroxy-fluvastatin [extracellular]. efflux of 5-hydroxy-fluvastatin into bile for excretion into faeces, no gene assigned. PMID 16046661, 16026004, 11368292. ISBN:9780071769396
- H+ + NADPH + O2 + fluvastatin => H2O + NADP+ + 6-hydroxy-fluvastatin in the endoplasmic reticulum. oxidation of fluvastatin to 6-hydroxy-fluvastatin in hepatocytes (EC 1.14.13.-), encoded by CYP2C9. PMID 10064574, 11368292, 8104114, 9804052.
- 6-hydroxy-fluvastatin [cytosol] <=> 6-hydroxy-fluvastatin [endoplasmic reticulum]. 6OHFVSitr, no gene assigned.
- 4 H+ + NADPH + O2 + 3 SAH + fluvastatin => H2O2 + NADP+ + 3 SAM + N-desisopropyl-fluvastatin in the endoplasmic reticulum. oxidation of fluvastatin to N-desisopropyl-fluvastatin in hepatocytes (EC 1.14.13.-), encoded by CYP2C9. PMID 10064574, 11368292, 8104114, 9804052.
- N-desisopropyl-fluvastatin [cytosol] <=> N-desisopropyl-fluvastatin [endoplasmic reticulum]. DESFVSitr, no gene assigned.
- UDP-glucuronate + fluvastatin => H+ + UDP + fluvstatin-glucuronide in the endoplasmic reticulum. glucuronidation of fluvastatin, no gene assigned. PMID 15801541, 11950779, 8104114.
- fluvstatin-glucuronide => glucuronate + trans-lactone-fluvastatin in the endoplasmic reticulum. spontaneous conversion of glucuronide to trans-lactone-fluvastatin in hepatocytes, no gene assigned. PMID 15801541, 11950779, 8104114.
- H2O + trans-lactone-fluvastatin => fluvastatin in the endoplasmic reticulum. hydrolysis of lactone to fluvastatin in hepatocytes, no gene assigned. PMID 15801541, 11950779, 8104114.
- trans-lactone-fluvastatin [endoplasmic reticulum] <=> trans-lactone-fluvastatin [cytosol]. TLACFVSitr, no gene assigned.
- trans-lactone-fluvastatin [cytosol] <=> trans-lactone-fluvastatin [extracellular]. exit of trans-lactone-fluvastatin into hepatic vein for excretion in urine, no gene assigned. PMID 8104114, 11368292.
- ATP [cytosol] + H2O [cytosol] + cerivastatin [cytosol] => ADP [cytosol] + H+ [cytosol] + Pi [cytosol] + cerivastatin [extracellular]. efflux of cerivastatin by P-gp or BCRP from the enterocytes into lumen (EC 3.6.3.44), encoded by ABCB1 or ABCG2. PMID 20103563.
- ATP [cytosol] + H2O [cytosol] + cerivastatin [extracellular] => ADP [cytosol] + H+ [cytosol] + Pi [cytosol] + cerivastatin [cytosol]. cerivastatin uptake by hepatocytes by active transport, no gene assigned. PMID 10976657.
- cerivastatin [extracellular] <=> cerivastatin [cytosol]. cerivastatin uptake by enterocytes, no gene assigned. PMID 10976657.
- cerivastatin [cytosol] <=> cerivastatin [endoplasmic reticulum]. CRVSitr, no gene assigned.
- 2 H+ + NADPH + O2 + SAH + cerivastatin => H2O2 + NADP+ + SAM + cerivastatin-M1 in the endoplasmic reticulum. demethylation of cerivastatin to M1 in hepatocytes (EC 1.14.14.1, 1.14.13.-), encoded by CYP2C8 or CYP3A4. PMID 12433802, 9172950, 10976657, 20739906, 9804052, 11129127.
- H+ + NADPH + O2 + cerivastatin-M1 => H2O + NADP+ + cerivastatin-M24 in the endoplasmic reticulum. hydroxylation of cerivastatin-M1 to M24 in hepatocytes (EC 1.14.14.1, 1.14.13.-), encoded by CYP2C8 or CYP3A4. PMID 10976657, 12433802, 9172950, 10976657, 20739906, 9804052, 11129127.
- cerivastatin-M24 [endoplasmic reticulum] <=> cerivastatin-M24 [cytosol]. CRVSM24itr, no gene assigned.
- ATP [cytosol] + H2O [cytosol] + cerivastatin-M24 [cytosol] => ADP [cytosol] + H+ [cytosol] + Pi [cytosol] + cerivastatin-M24 [extracellular]. efflux of cerivastatin-M24 into bile, encoded by ABCG2. https://link.springer.com/chapter/10.1007/978-1-4419-0840-7_2
- cerivastatin-M24 [cytosol] <=> cerivastatin-M24 [extracellular]. exit of cerivastatin-M24 into hepatic vein, no gene assigned. PMID 10976657.
- UDP-glucuronate + cerivastatin-M1 => H+ + UDP + cerivastatin-M1-glucuronide in the endoplasmic reticulum. glucuronidation of cerivastatin-M1 (EC 2.4.1.17), encoded by UGT1A1 or UGT1A3. PMID 9172950, 11950779, 15801541.
- H2O + cerivastatin-M1-glucuronide => glucuronate + cerivastatin-M1 in the endoplasmic reticulum. beta-glucuronidase of cerivastatin-M1-glucuronide to M1 form (EC 3.2.1.31), encoded by GUSB. PMID 9172950, 11950779, 15801541.
- SAM + cerivastatin-M1-glucuronide => glucuronate + H+ + SAH + cerivastatin-M22 in the endoplasmic reticulum. spontaneous conversion of glucuronide to cerivastatin-M22 in hepatocytes, no gene assigned. PMID 9172950, 11950779, 15801541.
- cerivastatin-M22 [endoplasmic reticulum] <=> cerivastatin-M22 [cytosol]. CRVSM22itr, no gene assigned.
- H+ + H2O + SAH + cerivastatin-M22 => SAM + cerivastatin-M1 in the cytosol. de-lactonization of cerivastatin-M22 to cerivastatin-M1 in hepatocytes, no gene assigned. PMID 9172950, 11950779, 15801541.
- cerivastatin-M1 [cytosol] <=> cerivastatin-M1 [extracellular]. exit of cerivastatin-M1 into hepatic vein, no gene assigned. PMID 10976657.
- ATP [cytosol] + H2O [cytosol] + cerivastatin-M1 [cytosol] => ADP [cytosol] + H+ [cytosol] + Pi [cytosol] + cerivastatin-M1 [extracellular]. efflux of cerivastatin-M1 into bile, encoded by ABCG2. https://link.springer.com/chapter/10.1007/978-1-4419-0840-7_2
- H+ + NADPH + O2 + cerivastatin => H2O + NADP+ + cerivastatin-M23 in the endoplasmic reticulum. hydroxylation of cerivastatin to M23 in hepatocytes (EC 1.14.14.1), encoded by CYP2C8. PMID 12433802, 9172950, 10976657, 20739906, 9804052, 11129127.
- 2 H+ + NADPH + O2 + SAH + cerivastatin-M23 => H2O2 + NADP+ + SAM + cerivastatin-M24 in the endoplasmic reticulum. demethylation of cerivastatin-M23 to M24 in hepatocytes (EC 1.14.14.1, 1.14.13.-), encoded by CYP2C8 or CYP3A4. PMID 10976657, 12433802, 9172950, 10976657, 20739906, 9804052, 11129127.
- UDP-glucuronate + cerivastatin-M23 => H+ + UDP + cerivastatin-M23-glucuronide in the endoplasmic reticulum. glucuronidation of cerivastatin-M23 (EC 2.4.1.17), encoded by UGT1A1 or UGT1A3. PMID 9172950, 11950779, 15801541.
- H2O + cerivastatin-M23-glucuronide => glucuronate + cerivastatin-M23 in the endoplasmic reticulum. beta-glucuronidase of cerivastatin-M23-glucuronide to M23 form (EC 3.2.1.31), encoded by GUSB. PMID 9172950, 11950779, 15801541.
- SAM + cerivastatin-M23-glucuronide => glucuronate + H+ + SAH + cerivastatin-M31 in the endoplasmic reticulum. spontaneous conversion of glucuronide to cerivastatin-M31 in hepatocytes, no gene assigned. PMID 9172950, 11950779, 15801541.
- cerivastatin-M31 [cytosol] <=> cerivastatin-M31 [endoplasmic reticulum]. CRVSM31itr, no gene assigned.
- H2O + atorvastatin-lactone => H+ + atorvastatin-acid in the cytosol. conversion of lactone to acid form of atorvastatin in hepatocytes (EC 3.1.1.2), encoded by PON3. PMID 11038166, 14531725, 11950779.
- H+ [extracellular] + atorvastatin-acid [extracellular] <=> H+ [cytosol] + atorvastatin-acid [cytosol]. uptake of atorvastatin by enterocytes by MCT1, encoded by SLC16A1. PMID 10751037, 14695265, 9639576.
- atorvastatin-acid [extracellular] <=> atorvastatin-acid [cytosol]. passive diffusion of atorvastatin into enterocytes, no gene assigned. PMID 21710988, 14531725.
- ATP [cytosol] + H2O [cytosol] + atorvastatin-acid [cytosol] => ADP [cytosol] + H+ [cytosol] + Pi [cytosol] + atorvastatin-acid [extracellular]. efflux of atorvastatin acid by P-gp from the enterocytes into lumen (EC 3.6.3.44), encoded by ABCB1. PMID 10751037, 15616150.
- ATP + atorvastatin-acid => AMP + PPi + atorvastatin-lactone in the cytosol. lactonization of atorvastatin in hepatocytes, no gene assigned. PMID 11038166, 14531725, 11950779.
- atorvastatin-lactone [extracellular] <=> atorvastatin-lactone [cytosol]. passive diffusion of atorvastatin lactone into hepatocytes, no gene assigned. PMID 21710988, 14531725.
- ATP [cytosol] + H2O [cytosol] + atorvastatin-lactone [cytosol] => ADP [cytosol] + H+ [cytosol] + Pi [cytosol] + atorvastatin-lactone [extracellular]. efflux of atorvastatin lactone by P-gp from the enterocytes into lumen (EC 3.6.3.44), encoded by ABCB1. PMID 15616150.
- atorvastatin-lactone [cytosol] <=> atorvastatin-lactone [endoplasmic reticulum]. ATVLACitr, no gene assigned.
- H+ + NADPH + O2 + atorvastatin-lactone => H2O + NADP+ + 2-hydroxy-atorvastatin-lactone / ortho-hydroxy-atorvastatin lactone in the endoplasmic reticulum. oxidation of atorvastatin lactone to 2-hydroxy-atorvastatin-lactone in hepatocytes (EC 1.14.13.-, 1.14.14.1), encoded by CYP3A5 or CYP3A4. PMID 14531725, 9804052, 12036392, 15998357, 16388406, 18720283.
- UDP-glucuronate + 2-hydroxy-atorvastatin-lactone / ortho-hydroxy-atorvastatin lactone => H+ + UDP + 2-hydroxy-atorvastatin-lactone-glucuronide in the endoplasmic reticulum. glucuronidation of 2-hydroxy-atorvastatin-lactone in hepatocytes (EC 2.4.1.17), encoded by UGT1A3 or UGT1A4. PMID 17470524, 16258024.
- 2-hydroxy-atorvastatin-lactone-glucuronide [endoplasmic reticulum] <=> 2-hydroxy-atorvastatin-lactone-glucuronide [cytosol]. 2HATVLACGLUCitr, no gene assigned.
- ATP [cytosol] + H2O [cytosol] + 2-hydroxy-atorvastatin-lactone-glucuronide [cytosol] => ADP [cytosol] + H+ [cytosol] + Pi [cytosol] + 2-hydroxy-atorvastatin-lactone-glucuronide [extracellular]. efflux of 2-hydroxy-atorvastatin-lactone-glucuronide into bile, encoded by ABCC2 or ABCB1. PMID 17470524, 16258024.